One subsystem of AGORA2 Bacteroides vulgatus ERR2230134, a genome-scale metabolic model of Bacteroides vulgatus ERR2230134, version 2.01: 16 reactions and 23 genes.

1. D-Fructose 1-Phosphate D-Glyceraldehyde-3-Phosphate-Lyase, EC 4.1.2.13
   D-Fructose 1-phosphate <-> Dihydroxyacetone phosphate + D-Glyceraldehyde  (cytosol)
   Genes: ERR2230134.contigs.RAST.CDS.1375
   Rhea 30854; KEGG R02568; MetaNetX MNXR99460

2. Rhamnulose-1-phosphate aldolase, EC 4.1.2.19
   L-Rhamnulose 1-phosphate <-> Dihydroxyacetone phosphate + (S)-lactaldehyde  (cytosol)
   Genes: ERR2230134.contigs.RAST.CDS.4005
   MetaNetX MNXR84117

3. L-fucose isomerase, EC 5.3.1.25
   L-fucose <-> L-fuculose  (cytosol)
   Genes: ERR2230134.contigs.RAST.CDS.2763
   MetaNetX MNXR2192

4. Hexokinase (D-Mannose:ATP), EC 2.7.1.1, 2.7.1.7
   ATP + D-Mannose -> ADP + H+ + D-Mannose 6-phosphate  (cytosol)
   Rhea 11031; KEGG R01326; MetaNetX MNXR95795

5. Mannose-6-Phosphate Isomerase, EC 5.3.1.8
   D-Mannose 6-phosphate <-> D-Fructose 6-phosphate  (cytosol)
   Genes: ERR2230134.contigs.RAST.CDS.1480
   KEGG R01819; MetaNetX MNXR101382

6. Phosphomannomutase, EC 5.4.2.8
   D-Mannose 1-phosphate <-> D-Mannose 6-phosphate  (cytosol)
   Genes: ERR2230134.contigs.RAST.CDS.495
   Rhea 11143; KEGG R01818; MetaNetX MNXR101729

7. mannose-1-phosphate guanylyltransferase, EC 2.7.7.13
   GTP + H+ + D-Mannose 1-phosphate -> GDP-alpha-D-mannose(2-) + Diphosphate  (cytosol)
   Genes: ERR2230134.contigs.RAST.CDS.2584
   Rhea 15232; KEGG R00885; MetaNetX MNXR101375

8. GDP-D-Mannose Dehydratase, EC 4.2.1.47
   GDP-alpha-D-mannose(2-) -> GDP-4-dehydro-6-deoxy-alpha-D-mannose(2-) + H2O  (cytosol)
   Genes: ERR2230134.contigs.RAST.CDS.1970 or ERR2230134.contigs.RAST.CDS.3581 or ERR2230134.contigs.RAST.CDS.3272
   Rhea 23823; KEGG R00888; MetaNetX MNXR100377

9. GDP-L-Fucose Synthase, EC 1.1.1.271
   GDP-4-dehydro-6-deoxy-alpha-D-mannose(2-) + H+ + NADPH -> GDP-L-fucose(2-) + NADP+  (cytosol)
   Genes: ERR2230134.contigs.RAST.CDS.3580 or ERR2230134.contigs.RAST.CDS.3271 or ERR2230134.contigs.RAST.CDS.1971
   Rhea 18888; KEGG R05692; MetaNetX MNXR100108

10. Mannose-1-Phosphate Guanylyltransferase (GDP), EC 2.7.7.22
   GDP + H+ + D-Mannose 1-phosphate -> GDP-alpha-D-mannose(2-) + phosphate  (cytosol)
   Genes: ERR2230134.contigs.RAST.CDS.3579 or ERR2230134.contigs.RAST.CDS.1969 or ERR2230134.contigs.RAST.CDS.3270
   Rhea 12908; KEGG R00883; MetaNetX MNXR101376

11. Alpha-galactosidase (EC 3.2.1.22)
   H2O + mannotriose (beta-1,4) <-> D-Galactose + Melibiose  (cytosol)
   Genes: ERR2230134.contigs.RAST.CDS.3959 or ERR2230134.contigs.RAST.CDS.3950
   MetaNetX MNXR79744

12. L-rhamnose isomerase, EC 5.3.1.14
   L-Rhamnose <-> L-Rhamnulose  (cytosol)
   Genes: ERR2230134.contigs.RAST.CDS.4007
   MetaNetX MNXR4630

13. rhamnulokinase, EC 2.7.1.5
   ATP + L-Rhamnulose -> ADP + H+ + L-Rhamnulose 1-phosphate  (cytosol)
   Genes: ERR2230134.contigs.RAST.CDS.4008
   MetaNetX MNXR4631

14. D-Sorbitol Dehydrogenase (D-Fructose Producing), EC 1.1.1.14, 1.1.1.15
   NAD+ + D-glucitol -> D-Fructose + H+ + NADH  (cytosol)
   Genes: ERR2230134.contigs.RAST.CDS.1155
   KEGG R00875; MetaNetX MNXR104283

15. Hexokinase (D-Fructose:ATP), EC 2.7.1.1, 2.7.1.4
   ATP + D-Fructose -> ADP + D-Fructose 6-phosphate + H+  (cytosol)
   Genes: ERR2230134.contigs.RAST.CDS.2481 or ERR2230134.contigs.RAST.CDS.1369
   KEGG R00867; MetaNetX MNXR100614

16. xylose isomerase, EC 5.3.1.5
   D-glucose <-> D-Fructose  (cytosol)
   Genes: ERR2230134.contigs.RAST.CDS.1963
   MetaNetX MNXR93649

Genes: ERR2230134.contigs.RAST.CDS.1375, ERR2230134.contigs.RAST.CDS.2763, ERR2230134.contigs.RAST.CDS.3580, ERR2230134.contigs.RAST.CDS.3271, ERR2230134.contigs.RAST.CDS.1971, ERR2230134.contigs.RAST.CDS.1970, ERR2230134.contigs.RAST.CDS.3581, ERR2230134.contigs.RAST.CDS.3272, ERR2230134.contigs.RAST.CDS.2481, ERR2230134.contigs.RAST.CDS.1369, ERR2230134.contigs.RAST.CDS.2584, ERR2230134.contigs.RAST.CDS.3579, ERR2230134.contigs.RAST.CDS.1969, ERR2230134.contigs.RAST.CDS.3270, ERR2230134.contigs.RAST.CDS.1480, ERR2230134.contigs.RAST.CDS.3959, ERR2230134.contigs.RAST.CDS.3950, ERR2230134.contigs.RAST.CDS.495, ERR2230134.contigs.RAST.CDS.4007, ERR2230134.contigs.RAST.CDS.4008, ERR2230134.contigs.RAST.CDS.4005, ERR2230134.contigs.RAST.CDS.1155, ERR2230134.contigs.RAST.CDS.1963

Subsystem: Fructose and mannose metabolism